AGORA2 Bifidobacterium animalis lactis AD011: Bile acid metabolism
Organism: Bifidobacterium animalis lactis AD011
7 reactions and 1 gene.

1. Glycochenodeoxycholate hydrolysis by bile salt hydrolase (EC 3.5.1.24)
   glycochenodeoxycholate + H2O => chenodeoxycholate + Glycine + H+  (extracellular space)
   Genes: 442563.4.1443_18.peg

2. Glycocholate hydrolysis by bile salt hydrolase (EC 3.5.1.24)
   glycocholate + H2O => Cholate + Glycine + H+  (extracellular space)
   Genes: 442563.4.1443_18.peg

3. Glycodeoxycholate hydrolysis by bile salt hydrolase (EC 3.5.1.24)
   Glycodeoxycholic Acid + H2O => deoxycholic acid + Glycine + H+  (extracellular space)

4. Taurochenodeoxycholate hydrolysis by bile salt hydrolase (EC 3.5.1.24, EC 3.5.1.74)
   H2O + taurochenodeoxycholate => chenodeoxycholate + H+ + Taurine  (extracellular space)
   Genes: 442563.4.1443_18.peg

5. Taurocholate hydrolysis by bile salt hydrolase (EC 3.5.1.24)
   H2O + taurocholate => Cholate + H+ + Taurine  (extracellular space)
   Genes: 442563.4.1443_18.peg

6. Taurodeoxycholate hydrolysis by bile salt hydrolase (EC 3.5.1.24)
   H2O + Taurodeoxycholic acid => deoxycholic acid + Taurine  (extracellular space)

7. Taurolithocholate hydrolysis by bile salt hydrolase (EC 3.5.1.24)
   taurolithocholate + H2O => lithocholate + Taurine  (extracellular space)